Vitamin B6 metabolism in Clostridium sp. CAG:75
Subsystem of 1262836.0 (lanl/friendlyNets), a genome-scale metabolic model of Clostridium sp. CAG:75. It holds 4 reactions and 5 genes.
The model file names no subsystems; reactions are grouped by the subsystem or pathway that their identifiers have in BiGG, VMH, KEGG or MetaCyc, so a group may be only a fragment of its pathway.

1. O-Phospho-4-hydroxy-L-threonine phospho-lyase (adding water), EC 4.2.3.1
   4-(Phosphonooxy)-threonine + H2O => 4-Hydroxy-L-threonine + Phosphate  (cytosol)
   Genes: CCZ52138.1

2. Pyridoxal 5-phosphate synthase
   L-Glutamine + Glyceraldehyde3-phosphate + D-Ribulose5-phosphate => 3 H2O + Phosphate + Pyridoxal phosphate + L-Glutamate + H+  (cytosol)
   Genes: CCZ53074.1 or CCZ53075.1

3. pyridoxal-5'-phosphate phosphohydrolase, EC 3.1.3.74
   Pyridoxal phosphate + H2O => Pyridoxal + Phosphate  (cytosol)
   Genes: CCZ54637.1

4. O-Phospho-4-hydroxy-L-threonine:2-oxoglutarate aminotransferase, EC 2.6.1.52
   2-Oxoglutarate + 4-(Phosphonooxy)-threonine <=> 2-Oxo-3-hydroxy-4-phosphobutanoate + L-Glutamate  (cytosol)
   Genes: CCZ52879.1

Genes: CCZ54637.1, CCZ52138.1, CCZ53074.1, CCZ53075.1, CCZ52879.1